Campylobacter_jejuni_subsp._jejuni_NCTC_11168_SEED_model (yw595/SEED): Folate Biosynthesis
Organism: Campylobacter jejuni subsp. jejuni NCTC 11168 = ATCC 700819
12 reactions and 9 genes.

reaction | equation | compartment | EC | gene rule | PMID
rxn01257: chorismate:L-glutamine aminotransferase | L-Glutamine + Chorismate ⇌ L-Glutamate + ADC | cytosol | 2.6.1.85 | (peg.315) or (peg.800 and peg.801) | -
rxn00689: Tetrahydrofolate:L-glutamate gamma-ligase (ADP-forming) | ATP + L-Glutamate + Tetrahydrofolate → ADP + Phosphate + H+ + THF-L-glutamate | cytosol | 6.3.2.17 | peg.1672 | -
rxn01603: 7,8-dihydropteroate:L-glutamate ligase (ADP-forming) | ATP + L-Glutamate + Dihydropteroate → ADP + Phosphate + H+ + Dihydrofolate | cytosol | 6.3.2.17 | peg.1672 | -
rxn00686: 5,6,7,8-Tetrahydrofolate:NADP+ oxidoreductase | NADP + Tetrahydrofolate ⇌ NADPH + H+ + Dihydrofolate | cytosol | 1.5.1.3 | peg.546 | -
rxn01602: Dihydrofolate:NADP+ oxidoreductase | NADP + Dihydrofolate ⇌ NADPH + H+ + Folate | cytosol | 1.5.1.3 | peg.546 | -
rxn03841: 4-amino-4-deoxychorismate pyruvate-lyase | ADC → Pyruvate + H+ + ABEE | cytosol | 4.1.3.38 | peg.801 | -
rxn02200: 2-Amino-4-hydroxy-6-hydroxymethyl-7,8-dihydropteridine:4- | ABEE + 6-hydroxymethyl dihydropterin ⇌ H2O + Dihydropteroate | cytosol | 2.5.1.15 | peg.546 | -
rxn02201: 2-Amino-4-hydroxy-6-hydroxymethyl-7,8-dihydropteridine- | ABEE + 2-Amino-4-hydroxy-6-hydroxymethyl-7-8-dihydropteridinediphosphate → PPi + Dihydropteroate | cytosol | 2.5.1.15 | peg.546 | -
rxn02504: 2-Amino-4-hydroxy-6-(D-erythro-1,2,3-trihydroxypropyl)-7,8- | Dihydroneopterin ⇌ Glycolaldehyde + 6-hydroxymethyl dihydropterin | cytosol | 4.1.2.25 | peg.325 | -
rxn02503: ATP:2-amino-4-hydroxy-6-hydroxymethyl-7,8-dihydropteridine | ATP + 6-hydroxymethyl dihydropterin ⇌ AMP + 2-Amino-4-hydroxy-6-hydroxymethyl-7-8-dihydropteridinediphosphate | cytosol | 2.7.6.3 | peg.58 | -
rxn00692: 5,10-Methylenetetrahydrofolate:glycine hydroxymethyltransferase | H2O + Glycine + 5-10-Methylenetetrahydrofolate ⇌ L-Serine + Tetrahydrofolate | cytosol | 2.1.2.1 | peg.370 | -
rxn00907: 5,10-methylenetetrahydrofolate:NADP+ oxidoreductase | NADP + 5-10-Methylenetetrahydrofolate ⇌ NADPH + 5-10-Methenyltetrahydrofolate | cytosol | 1.5.1.5 | peg.794 | -